Gut microbiome atlas model msp_0648: Fatty Acid Degradation
Organism: Holdemanella biformis (metagenomic species pangenome msp_0648)
10 reactions.
The model file names no subsystems; reactions are grouped by the subsystem or pathway that their identifiers have in BiGG, VMH, KEGG or MetaCyc, so a group may be only a fragment of its pathway.

1. Acetyl-CoA:acetyl-CoA C-acetyltransferase (rxn00178), EC 2.3.1.16, 2.3.1.9
   CoA + Acetoacetyl-CoA => 2 Acetyl-CoA  (cytosol)

2. Palmitoyl-CoA:oxygen 2-oxidoreductase (rxn00946), EC 1.3.3.6, 1.3.99.3, 1.3.99.13, 1.3.99.-
   FADH2 + (2E)-Hexadecenoyl-CoA => FAD + Palmitoyl-CoA  (cytosol)

3. (S)-3-Hydroxybutanoyl-CoA hydro-lyase (rxn02167), EC 4.2.1.17
   (S)-3-Hydroxybutyryl-CoA <=> H2O + Crotonyl-CoA  (cytosol)

4. Butanoyl-CoA:oxygen 2-oxidoreductase (rxn00872), EC 1.3.3.6, 1.3.99.2, 1.3.99.3, 1.3.99.-
   Crotonyl-CoA + FADH2 => FAD + Butyryl-CoA  (cytosol)

5. Octanoyl-CoA:oxygen 2-oxidoreductase (rxn02679), EC 1.3.3.6, 1.3.99.3, 1.3.99.13, 1.3.99.-
   FADH2 + (2E)-Octenoyl-CoA => FAD + Octanoyl-CoA  (cytosol)

6. Lauroyl-CoA:(acceptor) 2,3-oxidoreductase (rxn02720), EC 1.3.3.6, 1.3.99.3, 1.3.99.13, 1.3.99.-
   FADH2 + (2E)-Dodecenoyl-CoA => FAD + Lauroyl-CoA  (cytosol)

7. Tetradecanoyl-CoA:(acceptor) 2,3-oxidoreductase (rxn02803), EC 1.3.3.6, 1.3.99.3, 1.3.99.13, 1.3.99.-
   FADH2 + (2E)-Tetradecenoyl-CoA => FAD + Myristoyl-CoA  (cytosol)

8. Hexanoyl-CoA:(acceptor) 2,3-oxidoreductase (rxn03251), EC 1.3.3.6, 1.3.99.2, 1.3.99.3, 1.3.99.13, 1.3.99.-
   FADH2 + (2E)-Hexenoyl-CoA => FAD + Hexanoyl-CoA  (cytosol)

9. Decanoyl-CoA:(acceptor) 2,3-oxidoreductase (rxn03253), EC 1.3.3.6, 1.3.99.3, 1.3.99.13, 1.3.99.-
   FADH2 + (2E)-Decenoyl-CoA => FAD + Decanoyl-CoA  (cytosol)

10. primary_alcohol:NAD+ oxidoreductase (rxn05871), EC 1.1.1.1, 1.1.1.71
   NADH + H+ + RCHO => NAD + 1-Alcohol  (cytosol)